androstenedione degradation in an organism or community that the file does not name
Subsystem of R_bromii_L263 (cumbof/muODE), a genome-scale metabolic model of an organism or community that the file does not name. It holds 38 reactions and 2 genes.

- CoA + 3-Oxoadipyl-CoA → Acetyl-CoA + Succinyl-CoA in the cytosol. Succinyl-CoA:acetyl-CoA C-acyltransferase (EC 2.3.1.16, 2.3.1.9), encoded by NZ_DS480316_1_36.
- Acetyl-CoA + Propionyl-CoA ⇌ CoA + 2-Methylacetoacetyl-CoA in the cytosol. acetyl-CoA:propanoyl-CoA 2-C-acetyltransferase (EC 2.3.1.16, 2.3.1.9), encoded by NZ_DS480316_1_36.
- Acetyl-CoA + Butyryl-CoA ⇌ CoA + 3-Oxohexanoyl-CoA in the cytosol. butanoyl-CoA:acetyl-CoA C-butanoyltransferase (EC 2.3.1.16, 2.3.1.9), encoded by NZ_DS480316_1_36.
- NAD + (S)-Hydroxyhexanoyl-CoA ⇌ H+ + NADH + 3-Oxohexanoyl-CoA in the cytosol. (S)-Hydroxyhexanoyl-CoA:NAD+ oxidoreductase (EC 1.1.1.35), encoded by NZ_DS480316_1_38.
- Acetyl-CoA + Octanoyl-CoA ⇌ CoA + 3-Oxodecanoyl-CoA in the cytosol. Octanoyl-CoA:acetyl-CoA C-acyltransferase (EC 2.3.1.16, 2.3.1.9), encoded by NZ_DS480316_1_36.
- NAD + (S)-Hydroxydecanoyl-CoA ⇌ H+ + NADH + 3-Oxodecanoyl-CoA in the cytosol. (S)-Hydroxydecanoyl-CoA:NAD+ oxidoreductase (EC 1.1.1.35), encoded by NZ_DS480316_1_38.
- Acetyl-CoA + Myristoyl-CoA ⇌ CoA + 3-Oxopalmitoyl-CoA in the cytosol. myristoyl-CoA:acetylCoA C-myristoyltransferase (EC 2.3.1.16, 2.3.1.9), encoded by NZ_DS480316_1_36.
- NAD + (S)-3-Hydroxyhexadecanoyl-CoA ⇌ H+ + NADH + 3-Oxopalmitoyl-CoA in the cytosol. (S)-3-Hydroxyhexadecanoyl-CoA:NAD+ oxidoreductase (EC 1.1.1.35), encoded by NZ_DS480316_1_38.
- Acetyl-CoA + Decanoyl-CoA ⇌ CoA + 3-Oxododecanoyl-CoA in the cytosol. Decanoyl-CoA:acetyl-CoA C-acyltransferase (EC 2.3.1.16, 2.3.1.9), encoded by NZ_DS480316_1_36.
- NAD + (S)-3-Hydroxydodecanoyl-CoA ⇌ H+ + NADH + 3-Oxododecanoyl-CoA in the cytosol. (S)-3-Hydroxydodecanoyl-CoA:NAD+ oxidoreductase (EC 1.1.1.35), encoded by NZ_DS480316_1_38.
- Acetyl-CoA + Hexanoyl-CoA ⇌ CoA + 3-Oxooctanoyl-CoA in the cytosol. Hexanoyl-CoA:acetyl-CoA C-acyltransferase (EC 2.3.1.16, 2.3.1.9), encoded by NZ_DS480316_1_36.
- NAD + (S)-Hydroxyoctanoyl-CoA ⇌ H+ + NADH + 3-Oxooctanoyl-CoA in the cytosol. (S)-Hydroxyoctanoyl-CoA:NAD+ oxidoreductase (EC 1.1.1.35), encoded by NZ_DS480316_1_38.
- CoA + Benzoyl acetyl-CoA ⇌ H+ + Acetyl-CoA + Benzoyl-CoA in the cytosol. rxn03796 (EC 2.3.1.16, 2.3.1.9), encoded by NZ_DS480316_1_36.
- Acetyl-CoA + Acyl-CoA ⇌ CoA + 3-Oxoacyl-CoA in the cytosol. Acyl-CoA:acetyl-CoA C-acyltransferase (EC 2.3.1.16, 2.3.1.9), encoded by NZ_DS480316_1_36.
- NAD + (S)-3-Hydroxyacyl-CoA ⇌ H+ + NADH + 3-Oxoacyl-CoA in the cytosol. (3S)-3-Hydroxyacyl-CoA:NAD+ oxidoreductase (EC 1.1.1.35), encoded by NZ_DS480316_1_38.
- Acetyl-CoA + Lauroyl-CoA ⇌ CoA + 3-Oxotetradecanoyl-CoA in the cytosol. Lauroyl-CoA:acetyl-CoA C-acyltransferase (EC 2.3.1.16, 2.3.1.9), encoded by NZ_DS480316_1_36.
- H+ + NADH + 3-Oxotetradecanoyl-CoA → NAD + (S)-3-Hydroxytetradecanoyl-CoA in the cytosol. (S)-3-Hydroxytetradecanoyl-CoA:NAD+ oxidoreductase (EC 1.1.1.35), encoded by NZ_DS480316_1_38.
- Acetyl-CoA + OPC6-CoA ⇌ CoA + 3-Oxo-OPC8-CoA in the cytosol. rxn07681 (EC 2.3.1.16, 2.3.1.9), encoded by NZ_DS480316_1_36.
- NAD + 3-Hydroxy-OPC8-CoA ⇌ H+ + NADH + 3-Oxo-OPC8-CoA in the cytosol. rxn07680 (EC 1.1.1.35), encoded by NZ_DS480316_1_38.
- Acetyl-CoA + OPC4-CoA ⇌ CoA + 3-Oxo-OPC6-CoA in the cytosol. rxn07685 (EC 2.3.1.16, 2.3.1.9), encoded by NZ_DS480316_1_36.
- NAD + 3-Hydroxy-OPC6-CoA ⇌ H+ + NADH + 3-Oxo-OPC6-CoA in the cytosol. rxn07684 (EC 1.1.1.35), encoded by NZ_DS480316_1_38.
- Acetyl-CoA + (+)-7-Isojasmonic acid CoA ⇌ CoA + 3-Oxo-OPC4-CoA in the cytosol. rxn07689 (EC 2.3.1.16, 2.3.1.9), encoded by NZ_DS480316_1_36.
- NAD + 3-Hydroxy-OPC4-CoA ⇌ H+ + NADH + 3-Oxo-OPC4-CoA in the cytosol. rxn07688 (EC 1.1.1.35), encoded by NZ_DS480316_1_38.
- Acetyl-CoA + (4Z,7Z,10Z,13Z,16Z,19Z)-Docosahexaenoyl-CoA ⇌ CoA + (6Z,9Z,12Z,15Z,18Z,21Z)-3-Oxotetracosahexa-6,9,12,15,18,21-enoyl-CoA in the cytosol. rxn07727 (EC 2.3.1.16, 2.3.1.9), encoded by NZ_DS480316_1_36.
- Acetyl-CoA + (4Z,7Z,10Z,13Z,16Z)-Docosapentaenoyl-CoA ⇌ CoA + (6Z,9Z,12Z,15Z,18Z)-3-Oxotetracosapenta-6,9,12,15,18-enoyl-CoA in the cytosol. rxn07743 (EC 2.3.1.16, 2.3.1.9), encoded by NZ_DS480316_1_36.
- CoA + 7-Methyl-3-oxo-6-octenoyl-CoA ⇌ Acetyl-CoA + 5-Methylhex-4-enoyl-CoA in the cytosol. 7-methyl-3-oxo-6-octenoyl-CoA:acetyl-CoA C-acyltransferase (EC 2.3.1.16, 2.3.1.9), encoded by NZ_DS480316_1_36.
- CoA + 5-Methyl-3-oxo-4-hexenoyl-CoA ⇌ H+ + Acetyl-CoA + Dimethylacryloyl-CoA in the cytosol. 3-methylcrotonyl-CoA:acetyl-CoA C-acyltransferase (EC 2.3.1.16, 2.3.1.9), encoded by NZ_DS480316_1_36.
- NAD + (S)-3-Hydroxybutyryl-CoA ⇌ H+ + NADH + Acetoacetyl-CoA in the cytosol. (S)-3-Hydroxybutanoyl-CoA:NAD+ oxidoreductase (EC 1.1.1.35), encoded by NZ_DS480316_1_38.
- NAD + 3alpha,7alpha,24-Trihydroxy-5beta-cholestanoyl-CoA ⇌ H+ + NADH + 3alpha,7alpha-Dihydroxy-5beta-24-oxocholestanoyl-CoA in the cytosol. 3alpha,7alpha,24-trihydroxy-5beta-cholestanoyl-CoA:NAD+ oxidoreductase (EC 1.1.1.35), encoded by NZ_DS480316_1_38.
- CoA + 3alpha,7alpha-Dihydroxy-5beta-24-oxocholestanoyl-CoA → Propionyl-CoA + Chenodeoxyglycocholoyl-CoA in the cytosol. acetyl-CoA C-acyltransferase, putative / 3-ketoacyl-CoA thiolase, putative (EC 2.3.1.16, 2.3.1.9), encoded by NZ_DS480316_1_36.
- NAD + 3alpha,7alpha,12alpha,24-Tetrahydroxy-5beta-cholestanoyl-CoA ⇌ H+ + NADH + 3alpha,7alpha,12alpha-Trihydroxy-5beta-24-oxocholestanoyl-CoA in the cytosol. 3alpha,7alpha,12alpha,24-tetrahydroxy-5beta-cholestanoyl-CoA:NAD+ oxidoreductase (EC 1.1.1.35), encoded by NZ_DS480316_1_38.
- NAD + (24R,25R)-3alpha,7alpha,12alpha,24-Tetrahydroxy-5beta-cholestan-26- oyl-CoA ⇌ H+ + NADH + 3alpha,7alpha,12alpha-Trihydroxy-5beta-24-oxocholestanoyl-CoA in the cytosol. 3alpha,7alpha,12alpha,24-tetrahydroxy-5beta-cholestanoyl-CoA:NAD+ oxidoreductase (EC 1.1.1.35), encoded by NZ_DS480316_1_38.
- NAD + (Hydroxymethylphenyl)succinyl-CoA ⇌ H+ + NADH + Benzoylsuccinyl-CoA in the cytosol. (3S)-3-Hydroxyacyl-CoA:NAD+ oxidoreductase (EC 1.1.1.35), encoded by NZ_DS480316_1_38.
- H+ + NADH + 3-Oxoadipyl-CoA → NAD + (3S)-3-Hydroxyadipyl-CoA in the cytosol. (S)-3-hydroxyacyl-CoA:NAD+ oxidoreductase (EC 1.1.1.35), encoded by NZ_DS480316_1_38.
- NAD + 3-Hydroxy-5-methylhex-4-enoyl-CoA ⇌ H+ + NADH + 5-Methyl-3-oxo-4-hexenoyl-CoA in the cytosol. 3-hydroxy-5-methylhex-4-enoyl-CoA:NAD+ oxidoreductase (EC 1.1.1.35), encoded by NZ_DS480316_1_38.
- NAD + (S)-3-Hydroxyoctadecanoyl-CoA → H+ + NADH + 3-Oxostearoyl-CoA in the cytosol. 3-hydroxyacyl-CoA dehydrogenase (3-oxooctadecanoyl-CoA) (EC 1.1.1.35), encoded by NZ_DS480316_1_38.
- CoA + 3-Oxostearoyl-CoA → H+ + Acetyl-CoA + Palmitoyl-CoA in the cytosol. 3-ketoacyl-CoA thiolase (EC 2.3.1.16, 2.3.1.9), encoded by NZ_DS480316_1_36.
- NAD + (2R)-3-hydroxy-2-methylpropanoate ⇌ H+ + NADH + (2S)-2-methyl-3-oxopropanoate in the cytosol. 3-Hydroxy-2-methylpropanoate:NAD+ oxidoreductase (EC 1.1.1.35), encoded by NZ_DS480316_1_38.